Tepidimicrobiaceae_MAG_04_testmultiplegenomes (TheMEMOLab/SalmonMicrobialGenomeAtlas_SMGA): Fatty acid oxidation
Organism: an organism or community that the file does not name
3 reactions and 4 genes.

reaction | equation | compartment | EC | gene rule | PMID
Acetyl Coenzyme A Carboxylase | Acetyl-CoA + ATP + Bicarbonate → ADP + H+ + Malonyl-CoA + phosphate | cytosol | 6.4.1.2 | Tepidimicrobiaceae_MAG_04__testmultiplegenomes.RAST.CDS.627 or Tepidimicrobiaceae_MAG_04__testmultiplegenomes.RAST.CDS.627 | -
Malonyl Coenzyme A-Acp Transacylase | acyl carrier protein + Malonyl-CoA ⇌ CoA + Malonyl-[acyl-carrier protein] | cytosol | 2.3.1.-, 2.3.1.0, 2.3.1.39 | (Tepidimicrobiaceae_MAG_04__testmultiplegenomes.RAST.CDS.866 or Tepidimicrobiaceae_MAG_04__testmultiplegenomes.RAST.CDS.874) or Tepidimicrobiaceae_MAG_04__testmultiplegenomes.RAST.CDS.18 | -
Acetyl Coenzyme A Acp Transacylase | acyl carrier protein + Acetyl-CoA ⇌ Acetyl-ACP + CoA | cytosol | 2.3.1.-, 2.3.1.179, 2.3.1.180 | Tepidimicrobiaceae_MAG_04__testmultiplegenomes.RAST.CDS.866 or Tepidimicrobiaceae_MAG_04__testmultiplegenomes.RAST.CDS.874 | -